SRR9205575.asm1 (Gibbons-Lab/2021_microbiome_course_data): Transport, ABC system
Organism: an organism or community that the file does not name
7 reactions and 6 genes.
The model file names no subsystems; reactions are grouped by the subsystem or pathway that their identifiers have in BiGG, VMH, KEGG or MetaCyc, so a group may be only a fragment of its pathway.

1. GABA transport via ABC system  periplasm
   4-Aminobutanoate [periplasm] + ATP [cytosol] + H2O [cytosol] => 4-Aminobutanoate [cytosol] + ADP [cytosol] + H+ [cytosol] + Phosphate [cytosol]
   Genes: k141_9_13

2. L Alaninylglutamate  LalaLglu  transport via ABC system  periplasm
   L-alanine-L-glutamate [periplasm] + ATP [cytosol] + H2O [cytosol] => L-alanine-L-glutamate [cytosol] + ADP [cytosol] + H+ [cytosol] + Phosphate [cytosol]
   Genes: k141_68_335

3. Carnosine transport via ABC system  periplasm
   ATP [cytosol] + L-Carnosine [periplasm] + H2O [cytosol] => ADP [cytosol] + L-Carnosine [cytosol] + H+ [cytosol] + Phosphate [cytosol]
   Genes: k141_68_335

4. Phenylacetaldehyde transport via ABC system  periplasm
   ATP [cytosol] + H2O [cytosol] + Phenylacetaldehyde [periplasm] => ADP [cytosol] + H+ [cytosol] + Phenylacetaldehyde [cytosol] + Phosphate [cytosol]
   Genes: k141_92_336

5. Phenyl ethylamine transport via ABC system  periplasm
   ATP [cytosol] + H2O [cytosol] + Phenethylamine [periplasm] => ADP [cytosol] + H+ [cytosol] + Phenethylamine [cytosol] + Phosphate [cytosol]
   Genes: k141_92_336

6. Siroheme transport via ABC system  periplasm to cytosol
   ATP [cytosol] + H2O [cytosol] + Siroheme [periplasm] => ADP [cytosol] + H+ [cytosol] + Phosphate [cytosol] + Siroheme [cytosol]
   Genes: k141_41_92 and k141_71_117

7. Urea transport via ABC system (periplasm)
   ATP [cytosol] + H2O [cytosol] + Urea [periplasm] => ADP [cytosol] + H+ [cytosol] + Phosphate [cytosol] + Urea [cytosol]
   Genes: k141_41_140
   Rhea 32803, 32804; MetaNetX MNXR105155